Pantothenate and CoA biosynthesis in Fusobacterium nucleatum
Subsystem of 851.301 (emmamglass/PATHGENN), a genome-scale metabolic model of Fusobacterium nucleatum. It holds 13 reactions and 11 genes.
The model file names no subsystems; reactions are grouped by the subsystem or pathway that their identifiers have in BiGG, VMH, KEGG or MetaCyc, so a group may be only a fragment of its pathway.
Identifiers like fhw:RN87_01985 are KEGG genes, often of other species, which seem to stand in for this genome's matching genes.

reaction | equation | compartment | EC | gene rule | PMID
Acetolactate Synthase | 2 Pyruvate + H+ -> ALCTT + CO2 | cytosol | 2.2.1.6 | fhw:RN87_01985 or fhw:RN87_01990 | -
2,3-Dihydroxy-3-Methylbutanoate:Nadp+ Oxidoreductase (Isomerizing) | NADPH + H+ + ALCTT <-> NADP + 2,3-Dihydroxy-isovalerate | cytosol | 1.1.1.86 | fpei:C4N17_09370 | -
2,3-Dihydroxy-3-methylbutanoate hydro-lyase | 2,3-Dihydroxy-isovalerate -> H2O + 3-Methyl-2-oxobutanoate | cytosol | 4.2.1.9 | fhw:RN87_01975 | -
ATP:pantothenate 4'-phosphotransferase | Pantetheine + ATP <-> Phosphopantetheine + ADP + H+ | cytosol | 2.7.1.33, 2.7.1.34 | fhw:RN87_07075 | -
Pantetheine-Phosphate Adenylyltransferase | ATP + Phosphopantetheine -> PPi + Dephospho-CoA | cytosol | 2.7.7.3 | fhw:RN87_11425 | -
Dephospho-Coa Kinase | ATP + Dephospho-CoA -> ADP + CoA + H+ | cytosol | 2.7.1.24 | fhw:RN87_03485 | -
[Acyl-carrier-protein] 4'-pantetheine-phosphohydrolase | H2O + ACP <-> apo-ACP + 2 H+ + Phosphopantetheine | cytosol | 3.1.4.14 | fhw:RN87_11155 | -
CoA:apo-[acyl-carrier-protein] pantetheinephosphotransferase | apo-ACP + CoA <-> Adenosine 3-5-bisphosphate + ACP | cytosol | 2.7.8.-, 2.7.8.7 | fnu:FN1342 | -
ATP:pantothenate 4'-phosphotransferase | N-Pantothenoylcysteine + ATP <-> ADP + H+ + (R)-4'-Phosphopantothenoyl-L-cysteine | cytosol | 2.7.1.33 | fhw:RN87_07075 | -
N-[(R)-4'-Phosphopantothenoyl]-L-cysteine carboxy-lyase | (R)-4'-Phosphopantothenoyl-L-cysteine + H+ -> Phosphopantetheine + CO2 | cytosol | 4.1.1.36 | fnu:FN0711 or fpl:Ferp_0141 | -
ATP:pantothenate 4-phosphotransferase | H2O [cytosol] + ATP [cytosol] + PAN [extracellular] -> ADP [cytosol] + Phosphate [cytosol] + H+ [cytosol] + PAN [cytosol] | several | - | - | -
ATP:pantothenate 4'-phosphotransferase | PAN + ATP <-> ADP + H+ + 4-phosphopantothenate | cytosol | 2.7.1.33 | fhw:RN87_07075 | -
(R)-4'-Phosphopantothenate:L-Cysteine Ligase | 4-phosphopantothenate + L-Cysteine + CTP -> PPi + CMP + 2 H+ + (R)-4'-Phosphopantothenoyl-L-cysteine | cytosol | 6.3.2.5 | fnu:FN0711 or fpl:Ferp_0141 | -